Bacteria_sp_5 (MetabioinfomicsLab/Sanguineti_2025_code): seed.pwy477
Organism: an organism or community that the file does not name
3 reactions and 1 gene.

1. Formylmethanofuran:(acceptor) oxidoreductase, EC 1.2.99.5
   H+ + CO2 + 2 Reducedferredoxin + Methanofuran => H2O + 2 Oxidizedferredoxin + Formylmethanofuran  (cytosol)
   Genes: mca_mca_bin_89263_contig_126909_3131_2406

2. rxn07849, EC 1.2.99.5
   H2O + 2 Oxidizedferredoxin + Formylmethanofuran => H+ + CO2 + 2 Reducedferredoxin + Methanofuran  (cytosol)
   Genes: mca_mca_bin_89263_contig_126909_3131_2406
   KEGG R08060; MetaNetX MNXR111641

3. Formylmethanofuran:(NAD) oxidoreductase, EC 1.2.99.5
   H2O + NAD + Formylmethanofuran => CO2 + NADH + Methanofuran  (cytosol)
   Genes: mca_mca_bin_89263_contig_126909_3131_2406